Streptococcus_criceti_MAG_01__testmultiplegenomes_RAST_fbamodel_SEED_model (TheMEMOLab/SalmonMicrobialGenomeAtlas_SMGA): Starch and sucrose metabolism
Organism: Streptococcus criceti
9 reactions and 7 genes.
The model file names no subsystems; reactions are grouped by the subsystem or pathway that their identifiers have in BiGG, VMH, KEGG or MetaCyc, so a group may be only a fragment of its pathway.

1. alpha,alpha-Trehalose-6-phosphate phosphoglucohydrolase (rxn00606_c0), EC 3.2.1.122, 3.2.1.93
   H2O + Trehalose 6-phosphate <-> D-Glucose + D-glucose-6-phosphate  (cytosol_0)
   Genes: Streptococcus_criceti_MAG_01__testmultiplegenomes.RAST.CDS.1857

2. Amylomaltase (maltotetraose) (rxn08127_c0), EC 2.4.1.25, 2.4.1.8, 3.2.1.20
   Maltose + Maltotetraose <-> D-Glucose + Maltopentaose  (cytosol_0)
   Genes: Streptococcus_criceti_MAG_01__testmultiplegenomes.RAST.CDS.614

3. Maltose phosphate 1 beta D glucosyltransferase (rxn01132_c0), EC 2.4.1.8
   Phosphate + Maltose <-> D-Glucose + beta-D-Glucose 1-phosphate  (cytosol_0)
   Genes: Streptococcus_criceti_MAG_01__testmultiplegenomes.RAST.CDS.2076

4. Amylomaltase (maltopentaose) (rxn08128_c0), EC 2.4.1.25, 2.4.1.8, 3.2.1.20
   Maltose + Maltopentaose <-> D-Glucose + Maltohexaose  (cytosol_0)
   Genes: Streptococcus_criceti_MAG_01__testmultiplegenomes.RAST.CDS.614

5. Amylomaltase (maltotriose) (rxn08126_c0), EC 2.4.1.25, 2.4.1.8, 3.2.1.20
   Maltose + Amylotriose <-> D-Glucose + Maltotetraose  (cytosol_0)
   Genes: Streptococcus_criceti_MAG_01__testmultiplegenomes.RAST.CDS.614

6. Maltodextrin glucosidase (maltotriose) (rxn05746_c0), EC 2.4.1.8, 3.2.1.20
   H2O + Amylotriose <-> D-Glucose + Maltose  (cytosol_0)
   Genes: Streptococcus_criceti_MAG_01__testmultiplegenomes.RAST.CDS.1577

7. maltose glucohydrolase (rxn00022_c0), EC 3.2.1.20
   H2O + Maltose -> 2 D-Glucose  (cytosol_0)
   Genes: Streptococcus_criceti_MAG_01__testmultiplegenomes.RAST.CDS.1577

8. sucrose phosphate alpha D glucosyltransferase (rxn00577_c0), EC 2.4.1.7
   Phosphate + Sucrose <-> D-Fructose + Glucose-1-phosphate  (cytosol_0)
   Genes: Streptococcus_criceti_MAG_01__testmultiplegenomes.RAST.CDS.815

9. ATP alpha D glucose 1 phosphate adenylyltransferase (rxn00695_c0), EC 2.7.7.27
   ATP + Glucose-1-phosphate -> PPi + ADPglucose  (cytosol_0)
   Genes: Streptococcus_criceti_MAG_01__testmultiplegenomes.RAST.CDS.2074 and Streptococcus_criceti_MAG_01__testmultiplegenomes.RAST.CDS.2073

Genes: Streptococcus_criceti_MAG_01__testmultiplegenomes.RAST.CDS.1577, Streptococcus_criceti_MAG_01__testmultiplegenomes.RAST.CDS.614, Streptococcus_criceti_MAG_01__testmultiplegenomes.RAST.CDS.2074, Streptococcus_criceti_MAG_01__testmultiplegenomes.RAST.CDS.2073, Streptococcus_criceti_MAG_01__testmultiplegenomes.RAST.CDS.2076, Streptococcus_criceti_MAG_01__testmultiplegenomes.RAST.CDS.1857, Streptococcus_criceti_MAG_01__testmultiplegenomes.RAST.CDS.815